Cardiolipin Biosynthesis CL(22:5(4Z,7Z,10Z,13Z,16Z)/18:0/18:0/22:6(4Z,7Z,10Z,13Z,16Z,19Z)) (SMP0238926)

Organism: Homo sapiens
Category: Metabolite Pathway / Metabolic

Reactions among these elements:
1. Dihydroxyacetone phosphate + NADH => Glycerol 3-phosphate + NAD; catalyst: Glycerol-3-phosphate dehydrogenase [NAD(+)], cytoplasmic (GPD1)
2. Osbondoyl-CoA + Glycerol 3-phosphate => Coenzyme A + LysoPA(22:5(4Z,7Z,10Z,13Z,16Z)/0:0); catalyst: Glycerol-3-phosphate acyltransferase (GPAM)
3. LysoPA(22:5(4Z,7Z,10Z,13Z,16Z)/0:0) + Stearoyl-CoA => PA(22:5(4Z,7Z,10Z,13Z,16Z)/18:0) + Coenzyme A; catalyst: 1-Acyl-sn-glycerol-3-phosphate acyltransferase epsilon (AGPAT5)
4. Cytidine triphosphate + PA(22:5(4Z,7Z,10Z,13Z,16Z)/18:0) => Pyrophosphate + CDP-DG(22:5(4Z,7Z,10Z,13Z,16Z)/18:0); catalyst: Phosphatidate cytidylyltransferase 2 (CDS2)
5. CDP-DG(22:5(4Z,7Z,10Z,13Z,16Z)/18:0) + Glycerol 3-phosphate => PGP(22:5(4Z,7Z,10Z,13Z,16Z)/18:0) + Cytidine monophosphate; catalyst: CDP-diacylglycerol--glycerol-3-phosphate 3-phosphatidyltransferase, mitochondrial (PGS1)

Proteins:
Glycerol-3-phosphate dehydrogenase [NAD(+)], cytoplasmic (GPD1, P21695); 1-Acyl-sn-glycerol-3-phosphate acyltransferase epsilon (AGPAT5, Q9NUQ2); Phosphatidate cytidylyltransferase 2 (CDS2, O95674); CDP-diacylglycerol--glycerol-3-phosphate 3-phosphatidyltransferase, mitochondrial (PGS1, Q32NB8); Phosphatidylglycerophosphatase and protein-tyrosine phosphatase 1 (PTPMT1, Q8WUK0); Cardiolipin synthase (CRLS1, Q9UJA2); Glycerol-3-phosphate acyltransferase

Genes in the diagram:
GPAM

Metabolites:
CDP-DG(18:0/22:6(4Z,7Z,10Z,13Z,16Z,19Z)); CDP-DG(22:5(4Z,7Z,10Z,13Z,16Z)/18:0); Coenzyme A; Cytidine monophosphate; Cytidine triphosphate; Dihydroxyacetone phosphate; Glycerol 3-phosphate; Hydrogen Ion; LysoPA(22:5(4Z,7Z,10Z,13Z,16Z)/0:0); NAD; NADH; Osbondoyl-CoA; PA(22:5(4Z,7Z,10Z,13Z,16Z)/18:0); PG(16:0/16:0); PGP(22:5(4Z,7Z,10Z,13Z,16Z)/18:0); Phosphate; Pyrophosphate; Stearoyl-CoA; Water

Description:
Cardiolipin (CL) is an important component of the inner mitochondrial membrane where it constitutes about 20% of the total lipid composition. It is essential for the optimal function of numerous enzymes that are involved in mitochondrial energy metabolism (Wikipedia). Cardiolipin biosynthesis occurs mainly in the mitochondria, but there also exists an alternative synthesis route for CDP-diacylglycerol that takes place in the endoplasmic reticulum. This second route may supplement this pathway. All membrane-localized enzymes are coloured dark green in the image. First, dihydroxyacetone phosphate (or glycerone phosphate) from glycolysis is used by the cytosolic enzyme glycerol-3-phosphate dehydrogenase [NAD(+)] to synthesize sn-glycerol 3-phosphate. Second, the mitochondrial outer membrane enzyme glycerol-3-phosphate acyltransferase esterifies an acyl-group to the sn-1 position of sn-glycerol 3-phosphate to form 1-acyl-sn-glycerol 3-phosphate (lysophosphatidic acid or LPA). Third, the enzyme 1-acyl-sn-glycerol-3-phosphate acyltransferase converts LPA into phosphatidic acid (PA or 1,2-diacyl-sn-glycerol 3-phosphate) by esterifying an acyl-group to the sn-2 position of the glycerol backbone. PA is then transferred to the inner mitochondrial membrane to continue cardiolipin synthesis. Fourth, magnesium-dependent phosphatidate cytidylyltransferase catalyzes the conversion of PA into CDP-diacylglycerol. Fifth, CDP-diacylglycerol--glycerol-3-phosphate 3-phosphatidyltransferase synthesizes phosphatidylglycerophosphate (PGP). Sixth, phosphatidylglycerophosphatase and protein-tyrosine phosphatase dephosphorylates PGP to form phosphatidylglycerol (PG). Last, cardiolipin synthase catalyzes the synthesis of cardiolipin by transferring a phosphatidyl group from a second CDP-diacylglycerol to PG. It requires a divalent metal cation cofactor.

References:
PMID 16678169, PMID 21173190, PMID 22409430, PMID 18238778, PMID 24549054, PMID 7772607, PMID 14702039, PMID 17974005